Sulfur cycle - Selenomonas dianae
KEGG pathway sdia01320
Organism: Selenomonas dianae (Prokaryotes > Bacteria > other Bacillota > Selenomonas)
Projected from a reference pathway through KEGG orthologs, so not all of it need apply to this organism.
Class: Pathway map

Reactions
* 3'-Phosphoadenylyl sulfate => Sulfite. Thioredoxin + 3'-Phosphoadenylyl sulfate <=> Thioredoxin disulfide + Sulfite + Adenosine 3',5'-bisphosphate (R02021, EC 1.8.4.8). Catalysed by phosphoadenosine phosphosulfate reductase: QU667_06175, QU667_10590.
* Hydrogen sulfide => L-Cysteine. O-Acetyl-L-serine + Hydrogen sulfide <=> L-Cysteine + Acetate (R00897, EC 2.5.1.47). Catalysed by cysteine synthase: cysK (QU667_01910).

Modules complete in this genome
* Cysteine biosynthesis, serine => cysteine (M00021)
